E. coli pgi21h (JBEI/jqmm): Methylglyoxal Metabolism
Organism: Escherichia coli str. K-12 substr. MG1655
3 reactions and 3 genes.

reaction | equation | compartment | EC | gene rule | PMID
Methylglyoxal synthase | Dihydroxyacetone phosphate -> Methylglyoxal + Phosphate | cytosol | 4.2.3.3 | mgsA | -
Lactoylglutathione lyase | Reduced glutathione + Methylglyoxal -> R S Lactoylglutathione | cytosol | 4.4.1.5 | gloA | -
Hydroxyacylglutathione hydrolase | H2O + R S Lactoylglutathione -> Reduced glutathione + H + D Lactate | cytosol | 3.1.2.6 | gloB | -